Central Metabolism in an organism or community that the file does not name
Subsystem of P1_H3 (Mvgnu/glyclact), a genome-scale metabolic model of an organism or community that the file does not name. It holds 4 reactions and 3 genes.
The model file names no subsystems; reactions are grouped by the subsystem or pathway that their identifiers have in BiGG, VMH, KEGG or MetaCyc, so a group may be only a fragment of its pathway.

- 3-Hydroxypropanal + H+ + Nicotinamide adenine dinucleotide - reduced <=> 1,3-Propanediol + Nicotinamide adenine dinucleotide in the cytosol. 1,3-propanediol dehydrogenase (EC 1.1.1.202), no gene assigned.
- Myo-Inositol + Nicotinamide adenine dinucleotide => 2-Inosose + H+ + Nicotinamide adenine dinucleotide - reduced in the cytosol. Inositol 2-dehydrogenase (EC 1.1.1.18), encoded by PNJCJDOM_02387 or PNJCJDOM_05204.
- Acetoacetate + Succinyl-CoA <=> Acetoacetyl-CoA + Succinate in the cytosol. 3-oxoacid CoA-transferase (Succinyl-CoA: acetoacetate) (EC 2.8.3.5), encoded by PNJCJDOM_01074.
- Vinylacetyl-CoA <=> Crotonoyl-CoA in the cytosol. Vinylacetyl-CoA Delta-isomerase (EC 5.3.3.3), no gene assigned.